purine nucleobases degradation II (anaerobic) in an organism or community that the file does not name
Subsystem of miBC2022_Anaerotardibacter_muris_CLA_AA_M13-draft (thh32/MiMiC2), a genome-scale metabolic model of an organism or community that the file does not name. It holds 10 reactions and 9 genes.

1. acetyl-CoA:phosphate acetyltransferase, EC 2.3.1.8
   Phosphate + Acetyl-CoA <-> CoA + Acetylphosphate  (cytosol)
   Genes: NODE_3_length_236490_cov_50.923722_196658_197632

2. ATP:acetate phosphotransferase, EC 2.7.2.15, 2.7.2.1
   ATP + Acetate <-> ADP + Acetylphosphate  (cytosol)
   Genes: NODE_1_length_475860_cov_74.251346_102922_104127 or NODE_3_length_236490_cov_50.923722_112778_113968

3. 5,10-methylenetetrahydrofolate:NADP+ oxidoreductase, EC 1.5.1.5
   NADP + 5-10-Methylenetetrahydrofolate <-> NADPH + 5-10-Methenyltetrahydrofolate  (cytosol)
   Genes: NODE_1_length_475860_cov_74.251346_340695_339850

4. 5,10-Methenyltetrahydrofolate 5-hydrolase(decyclizing), EC 3.5.4.9
   H2O + 5-10-Methenyltetrahydrofolate <-> H+ + 10-Formyltetrahydrofolate  (cytosol)
   Genes: NODE_1_length_475860_cov_74.251346_340695_339850

5. pyruvate ferredoxin oxidoreductase, EC 1.2.7.1
   CO2 + H+ + Acetyl-CoA + 2 Reducedferredoxin <-> Pyruvate + CoA + 2 Oxidizedferredoxin  (cytosol)
   Genes: NODE_1_length_475860_cov_74.251346_33048_31888 and NODE_1_length_475860_cov_74.251346_31863_30928 and NODE_2_length_297936_cov_54.711142_251189_247608

6. L-serine ammonia-lyase, EC 4.3.1.19, 4.2.1.16
   L-Serine -> Pyruvate + NH3  (cytosol)
   Genes: NODE_8_length_82720_cov_50.464068_51002_50070

7. L-Serine hydro-lyase (deaminating), EC 4.3.1.17, 4.2.1.13
   L-Serine <-> H2O + Dehydroalanine  (cytosol)
   Genes: NODE_8_length_82720_cov_50.464068_51002_50070

8. 2-Aminoacrylate aminohydrolase, EC 4.3.1.17, 4.2.1.13
   H2O + Dehydroalanine -> Pyruvate + NH3  (cytosol)
   Genes: NODE_8_length_82720_cov_50.464068_51002_50070

9. 5,10-Methylenetetrahydrofolate:glycine hydroxymethyltransferase, EC 2.1.2.1
   H2O + Glycine + 5-10-Methylenetetrahydrofolate <-> L-Serine + Tetrahydrofolate  (cytosol)
   Genes: NODE_2_length_297936_cov_54.711142_112423_111200

10. 5,10-methylenetetrahydromethanopterin:glycine hydroxymethyltransferase, EC 2.1.2.1
   L-Serine + H4MPT -> H2O + Glycine + 5,10-Methylenetetrahydromethanopterin  (cytosol)
   Genes: NODE_2_length_297936_cov_54.711142_112423_111200

Genes: NODE_8_length_82720_cov_50.464068_51002_50070, NODE_3_length_236490_cov_50.923722_196658_197632, NODE_1_length_475860_cov_74.251346_102922_104127, NODE_3_length_236490_cov_50.923722_112778_113968, NODE_2_length_297936_cov_54.711142_112423_111200, NODE_1_length_475860_cov_74.251346_340695_339850, NODE_1_length_475860_cov_74.251346_33048_31888, NODE_1_length_475860_cov_74.251346_31863_30928, NODE_2_length_297936_cov_54.711142_251189_247608